SalbSEED (Salb-GEM), a genome-scale metabolic model of Streptomyces albus J1074: subsystems with one or two reactions
The model file names no subsystems; reactions are grouped by the subsystem or pathway that their identifiers have in BiGG, VMH, KEGG or MetaCyc, so a group may be only a fragment of its pathway.

Limonene and pinene degradation
1. trans-2-Methyl-5-isopropylhexa-2,5-dienal dehydrogenase (rxn04271_c), EC 1.2.1.-
   H2O + NAD + trans-2-Methyl-5-isopropylhexa-2,5-dienal <=> NADH + 2 H+ + trans-2-Methyl-5-isopropylhexa-2,5-dienoic acid  (cytosol_0)
   Genes: XNR_4304 or XNR_2758
2. cis-2-Methyl-5-isopropylhexa-2,5-dienal dehydrogenase (rxn04270_c), EC 1.2.1.-
   H2O + NAD + cis-2-Methyl-5-isopropylhexa-2,5-dienal <=> NADH + 2 H+ + cis-2-Methyl-5-isopropylhexa-2,5-dienoic acid  (cytosol_0)
   Genes: XNR_2758 or XNR_4304

Caprolactam degradation
1. cyclohexane 1 2 dione acylhydrolase decyclizing c (rxn03456_c), EC 3.7.1.11
   H+ + 6-Oxohexanoate <=> H2O + Cyclohexan-1,2-dione  (cytosol_0)
   Genes: XNR_3645
2. Cyclohexylamine:oxygen oxidoreductase (deaminating) (rxn01600_c), EC 1.4.3.12
   H2O + O2 + Cyclohexanamine <=> NH3 + H2O2 + Cyclohexanone  (cytosol_0)
   Genes: XNR_3474

superpathway of purines degradation in plants
1. Guanosine aminohydrolase (rxn01547_c), EC 3.5.4.15
   H2O + H+ + Guanosine <=> NH3 + Xanthosine  (cytosol_0)
   Genes: XNR_4834

glycerol-3-phosphate to cytochrome bo oxidase electron transfer
1. sn glycerol 3 phosphate ubiquinone 8 oxidoreductase c (rxn08556_c), EC 1.1.5.3, 1.1.99.5
   Glycerol-3-phosphate + Ubiquinone-8 => Glycerone-phosphate + Ubiquinol-8  (cytosol_0)
   Genes: XNR_5167
2. anaerobic glycerol 3 phosphate dehydrogenase c (rxn08558_c), EC 1.1.5.3, 1.1.99.5
   Glycerol-3-phosphate + 2-Demethylmenaquinone 8 => Glycerone-phosphate + 2-Demethylmenaquinol 8  (cytosol_0)
   Genes: XNR_5167

(aminomethyl)phosphonate degradation
1. diphosphate phosphohydrolase c (rxn00001_c), EC 3.6.1.1
   H2O + PPi => 2 Phosphate + H+  (cytosol_0)
   Genes: XNR_3425

Selenocompound metabolism
1. ATP selenate adenylyltransferase c (rxn03373_c), EC 2.7.7.4
   ATP + Selenate <=> PPi + H+ + Adenylylselenate  (cytosol_0)
   Genes: XNR_3961
2. ATP:selenide, water phosphotransferase (rxn02569_c), EC 2.7.9.3
   H2O + ATP + Selenide <=> Phosphate + AMP + 2 H+ + Selenophosphate  (cytosol_0)
   Genes: XNR_4154

Phosphonate and phosphinate metabolism
1. CTP:ethanolamine-phosphate cytidylyltransferase (rxn02961_c), EC 2.7.7.14
   CTP + Ciliatine <=> PPi + H+ + CMPciliatine  (cytosol_0)
   Genes: XNR_4358

pyruvate fermentation to opines
1. N D 1 carboxyethyl beta alanine NAD plus oxidoreductase beta alanine forming c (rxn00655_c), EC 1.5.1.26
   H2O + NAD + beta-Alanopine <=> NADH + Pyruvate + H+ + beta-Alanine  (cytosol_0)
   Genes: XNR_3854 or XNR_2957 or XNR_3495 or XNR_1094 or XNR_1046

2-O-alpha-mannosyl-D-glycerate degradation
1. 2 O 6 phospho alpha D mannosyl D glycerate 6 phosphomannohydrolase c (rxn08884_c), EC 3.2.1.170
   H2O + 2(alpha-D-Mannosyl-6-phosphate)-D-glycerate <=> H+ + Glycerate + D-mannose-6-phosphate  (cytosol_0)
   Genes: XNR_4446

Carbon fixation pathways in prokaryotes
1. 3S citryl CoA oxaloacetate lyase acetyl CoA forming c (rxn00259_c), EC 4.1.3.34
   (3S)-Citryl-CoA <=> Acetyl-CoA + Oxaloacetate + H+  (cytosol_0)
   Genes: XNR_5872 or XNR_5309
2. Succinate:(acceptor) oxidoreductase (rxn00288_c), EC 1.3.99.1
   Fumarate + FADH2 => FAD + Succinate + H+  (cytosol_0)
   Genes: XNR_3936 or XNR_3935 or ((XNR_5663 or XNR_3934) and unknown gene and (XNR_5664 or XNR_3933))

Flavonoid biosynthesis
1. malonyl-CoA:4-coumaroyl-CoA malonyltransferase (cyclizing, reducing) (rxn07219_c), EC 1.3.1.-, 2.3.1.170, 2.3.1.74
   NADPH + 4 H+ + 3 Malonyl-CoA + 4-Coumaroyl-CoA <=> H2O + NADP + 4 CoA + 3 CO2 + Isoliquiritigenin  (cytosol_0)
   Genes: XNR_2158

Steroid degradation
1. Cholesterol:oxygen oxidoreductase (rxn01064_c), EC 1.1.3.6
   O2 + Cholesterol <=> H2O2 + Cholestenone  (cytosol_0)
   Genes: XNR_3818

Chlorocyclohexane and chlorobenzene degradation
1. 2,4-dichlorophenol,NADPH:oxygen oxidoreductase(6-hydroxylating) (rxn02807_c), EC 1.14.13.20
   NADPH + O2 + H+ + 2,4-Dichlorophenol <=> H2O + NADP + 3,5-Dichlorocatechol  (cytosol_0)
   Genes: XNR_2110
2. 4 chlorophenol NADPH oxygen oxidoreductase 6 hydroxylating c (rxn03741_c), EC 1.14.13.-, 1.14.13.20, 1.14.13.7
   NADPH + O2 + H+ + p-Chlorophenol <=> H2O + NADP + 4-Chlorocatechol  (cytosol_0)
   Genes: XNR_2110

Cyanoamino acid metabolism
1. (5-Glutamyl)-peptide:amino-acid 5-glutamyltransferase (rxn02791_c), EC 2.3.2.2
   L-Glutamate + L-3-Cyanoalanine <=> H2O + gamma-Glutamyl-beta-cyanoalanine  (cytosol_0)
   Genes: XNR_0492 or XNR_0482
2. (Z)-phenylacetaldehyde-oxime hydro-lyase (rxn07454_c), EC 4.99.1.7
   (Z)-Phenylacetaldehyde oxime <=> H2O + Benzyl cyanide  (cytosol_0)
   Genes: XNR_3784

Monoterpenoid biosynthesis
1. limonene NADPH oxygen oxidoreductase 6 hydroxylating c (rxn04135_c), EC 1.14.13.80, 1.14.14.53
   NADPH + O2 + H+ + (+)-Limonene <=> H2O + NADP + (+)-trans-Carveol  (cytosol_0)
   Genes: XNR_4668

fructan biosynthesis
1. sucrose sucrose 1 beta D fructosyltransferase c (rxn00012_c), EC 2.4.1.99
   2 Sucrose <=> D-Glucose + 1F-beta-D-Fructosylsucrose  (cytosol_0)
   Genes: XNR_1792

glycerol degradation I
1. glycerol transport in/out via diffusion reversible (rxn05581_c)
   Glycerol [cytosol_0] <=> Glycerol [extracellular_0]
   Genes: XNR_5169 or XNR_5755

citrate lyase activation
1. ATP 3 dephospho CoA 5 triphosphoribosyltransferase c (rxn09320_c), EC 2.4.2.52, 2.7.8.25
   ATP + Dephospho-CoA <=> Adenine + 2'-(5''-triphosphoribosyl)-3'-dephospho-CoA  (cytosol_0)
   Genes: XNR_5631 or XNR_2878

Butirosin and neomycin biosynthesis
1. FMNH2:NAD+ oxidoreductase (rxn03974_c), EC 1.5.1.-, 1.5.1.29, 1.5.1.39
   NADH + FMN + 2 H+ => NAD + FMNH2  (cytosol_0)
   Genes: XNR_3551

Clavulanic acid biosynthesis
1. rxn03762 (rxn03762_c), EC 2.5.1.66
   L-Arginine + Glyceraldehyde3-phosphate <=> Phosphate + H+ + L-N2-(2-Carboxyethyl)arginine  (cytosol_0)
   Genes: XNR_1843 or XNR_0786

Aminobenzoate degradation
1. Acylamide aminohydrolase (rxn03869_c), EC 3.5.1.4
   H2O + Benzamide => NH3 + Benzoate  (cytosol_0)
   Genes: XNR_0488 or XNR_3074
2. 4 hydroxybenzoate carboxy lyase phenol forming c (rxn00921_c), EC 4.1.1.61
   H+ + 4-Hydroxybenzoate <=> CO2 + Phenol  (cytosol_0)
   Genes: XNR_0461

acetyl-CoA fermentation to butanoate II
1. (S)-3-Hydroxybutanoyl-CoA:NADP+ oxidoreductase (rxn03861_c), EC 1.1.1.157, 1.1.1.36
   NADP + 3-Hydroxybutanoyl-CoA <=> NADPH + 2 H+ + Acetoacetyl-CoA  (cytosol_0)
   Genes: XNR_0221 or XNR_2160 or XNR_0454 or XNR_1452 or XNR_5241

Arachidonic acid metabolism
1. Glutathione: 15-HPETE oxidoreductase (rxn04841_c), EC 1.11.1.9
   2 GSH + 15(S)-HPETE <=> H2O + Oxidized glutathione + 15(S)-HETE  (cytosol_0)
   Genes: XNR_0722
2. Glutathione: 5-HPETE oxidoreductase (rxn04840_c), EC 1.11.1.9
   2 GSH + 5(S)-HPETE <=> H2O + Oxidized glutathione + 5-HETE  (cytosol_0)
   Genes: XNR_0722

Ether lipid metabolism
1. rxn07261 (rxn07261_c), EC 2.7.8.1
   CMP + 2 H+ + Plasmenylethanolamine <=> CDPethanolamine + 1-Alkenyl-2-acylglycerol  (cytosol_0)
   Genes: XNR_4792
2. CDPethanolamine 1 alkyl 2 acylglycerol ethanolaminephosphotransferase c (rxn07100_c), EC 2.7.8.1
   CDPethanolamine + 1-Alkyl-2-acylglycerol <=> CMP + 2 H+ + 1-Alkyl-2-acylglycerophosphoethanolamine  (cytosol_0)
   Genes: XNR_4792

Lipoic acid metabolism
1. ATP:lipoate adenylyltransferase (rxn07584_c), EC 2.7.7.63
   ATP + Lipoate <=> PPi + Lipoyl-AMP  (cytosol_0)
   Genes: XNR_0483

Indole alkaloid biosynthesis
1. S Adenosyl L methionine 16 methoxy 2 3 dihydro 3 hydroxytabersonine N methyltransferase c (rxn02819_c), EC 2.1.1.99
   S-Adenosyl-L-methionine + 16-Methoxy-2,3-dihydro-3-hydroxytabersonine <=> S-Adenosyl-homocysteine + H+ + Deacetoxyvindoline  (cytosol_0)
   Genes: XNR_4623

D-Arginine and D-ornithine metabolism
1. ornithine racemase c (rxn00472_c), EC 5.1.1.10, 5.1.1.12, 5.1.1.9
   Ornithine <=> D-Ornithine  (cytosol_0)
   Genes: XNR_0767 or XNR_0300
2. arginine racemase c (rxn00406_c), EC 5.1.1.9
   L-Arginine <=> D-Arginine  (cytosol_0)
   Genes: XNR_0300 or XNR_0767

superpathway of chorismate metabolism
1. GTP 7,8-8,9-dihydrolase (rxn00299_c), EC 3.5.4.16
   H2O + GTP => Formate + H+ + 7,8-Dihydroneopterin 3'-triphosphate  (cytosol_0)
   Genes: XNR_3431
2. 1,4-dihydroxy-2-naphthoate octaprenyltransferase (rxn08333_c), EC 2.5.1.74
   1-4-Dihydroxy-2-naphthoate + Farnesylfarnesylgeraniol => 2-Demethylmenaquinol 8 + PPi + CO2  (cytosol_0)
   Genes: unknown gene

Dioxin degradation
1. salicylate NADH oxygen oxidoreductase 1 hydroxylating decarboxylating c (rxn00589_c), EC 1.14.13.1
   NADH + O2 + 2 H+ + SALC => H2O + NAD + CO2 + Catechol  (cytosol_0)
   Genes: XNR_4437 or XNR_5873

Butanoate metabolism
1. Acetoin racemase c (rxn02115_c), EC 5.1.2.4
   ACTN <=> (S)-Acetoin  (cytosol_0)
   Genes: XNR_5386
2. Acetoacetate:CoA ligase (AMP-forming) (rxn00988_c), EC 6.2.1.16
   ATP + CoA + Acetoacetate => PPi + AMP + H+ + Acetoacetyl-CoA  (cytosol_0)
   Genes: XNR_5448 or ((XNR_4749 or XNR_5888 or XNR_3583 or XNR_0513 or XNR_4377 or XNR_0643 or XNR_5131 or XNR_0403) and unknown gene)

sophoraflavanone G biosynthesis
1. dimethylallyl-diphosphate:leachianone-G 2''-dimethylallyltransferase (rxn14090_c), EC 2.5.1.71
   DMAPP + Leachianone G <=> PPi + H+ + Sophoraflavanone G  (cytosol_0)
   Genes: XNR_1074

Fluorobenzoate degradation
1. nitrile glutathione R transferase c (rxn12154_c), EC 1.14.13.50, 2.5.1.18, 2.7.1.59
   GSH + R-CN <=> H+ + HCN + R-S-Glutathione  (cytosol_0)
   Genes: XNR_0272

glycerol degradation V
1. Phosphoenolpyruvate:glycerone phosphotransferase (rxn00745_c), EC 2.7.1.121
   Phosphoenolpyruvate + Glycerone <=> Pyruvate + Glycerone-phosphate  (cytosol_0)
   Genes: XNR_4679 or XNR_4678

heterolactic fermentation
1. rxn11040 (rxn11040_c), EC 1.1.1.343, 1.1.1.44
   NAD + 6-Phospho-D-gluconate <=> NADH + CO2 + D-Ribulose5-phosphate  (cytosol_0)
   Genes: XNR_5637 or XNR_3007

superpathway of phospholipid biosynthesis II (plants)
1. CTP:N-methylethanolamine-phosphate cytidylyltransferase (rxn02421_c), EC 2.7.7.57
   CTP + N-Methylethanolamine phosphate <=> PPi + CDP-N-methylethanolamine  (cytosol_0)
   Genes: XNR_2567

ATP biosynthesis
1. F1 ATPase c (rxn10042_c), EC 3.6.3.14, 7.1.2.2
   ADP [cytosol_0] + Phosphate [cytosol_0] + 4 H+ [extracellular_0] <=> H2O [cytosol_0] + ATP [cytosol_0] + 3 H+ [cytosol_0]
   Genes: XNR_1462 and unknown genes and XNR_1468 and unknown gene and XNR_1463 and XNR_1460 and XNR_1464 and XNR_1461

Isoflavonoid biosynthesis
1. 2'-hydroxy-2,3-dihydrodaidzein:NADP+ 2-oxidoreductase (rxn02784_c), EC 1.3.1.51
   NADP + 2'-Hydroxydihydrodaidzein <=> NADPH + H+ + 2'-Hydroxydaidzein  (cytosol_0)
   Genes: XNR_4671

adenosylcobalamin biosynthesis II (aerobic)
1. S-adenosyl-L-methionine:uroporphyrinogen-III C-methyltransferase (rxn05005_c), EC 2.1.1.107
   S-Adenosyl-L-methionine + UroporphyrinogenIII <=> S-Adenosyl-homocysteine + H+ + Precorrin 1  (cytosol_0)
   Genes: XNR_5295 or XNR_3533
2. S-adenosyl-L-methionine:precorrin-1 C-methyltransferase (rxn05006_c), EC 2.1.1.107
   S-Adenosyl-L-methionine + Precorrin 1 <=> S-Adenosyl-homocysteine + Precorrin 2  (cytosol_0)
   Genes: XNR_5295 or XNR_3533

D-Alanine metabolism
1. alanine racemase c (rxn00283_c), EC 5.1.1.1
   L-Alanine <=> D-Alanine  (cytosol_0)
   Genes: XNR_3784
2. D-AlanineD-Alanine ligase (ADP-forming) (rxn00851_c), EC 6.3.2.4
   ATP + 2 D-Alanine => Phosphate + ADP + Ala-Ala + H+  (cytosol_0)
   Genes: unknown gene

Penicillin and cephalosporin biosynthesis
1. Penicillin hydrolase (rxn07099_c), EC 3.5.2.6
   H2O + Penam <=> H+ + Penicilloic acid  (cytosol_0)
   Genes: XNR_3450 or XNR_0982

L-carnitine degradation II
1. Carnitine:NAD+ 3-oxidoreductase (rxn01725_c), EC 1.1.1.108
   NAD + Carnitine <=> NADH + H+ + 3-Dehydrocarnitine  (cytosol_0)
   Genes: XNR_5931 or XNR_0008

superpathway of methylglyoxal degradation
1. D-lactate dehydrogenase (rxn08783_c), EC 1.1.-.-, 1.1.2.4, 1.1.5.-
   D-Lactate + Ubiquinone-8 => Pyruvate + Ubiquinol-8  (cytosol_0)
   Genes: XNR_4761

aerobic respiration I (cytochrome c)
1. dihydronicotinamide adenine dinucleotide coenzyme Q reductase c (rxn08975_c), EC 1.6.5.2, 1.6.5.3, 1.6.5.9
   NADH + H+ + Ubiquinone-8 => NAD + Ubiquinol-8  (cytosol_0)
   Genes: XNR_1999 or XNR_2807 or XNR_2628
2. fumarate reductase complex ie FRD involved in anaerobic respiration repressed in aerobic respiration c (rxn09272_c), EC 1.3.5.1, 1.3.99.1
   Succinate + Ubiquinone-8 <=> Fumarate + Ubiquinol-8  (cytosol_0)
   Genes: (XNR_5663 or XNR_3934) or unknown genes and XNR_3936 and XNR_3935) or ((XNR_3934 or XNR_5663) and (XNR_3933 or XNR_5664))

4-hydroxyphenylacetate degradation
1. 5-Oxopent-3-ene-1,2,5-tricarboxylate carboxy-lyase (rxn02884_c), EC 4.1.1.68
   H+ + 5-Carboxy-2-oxohept-3-enedioate <=> CO2 + 2-Oxohept-3-enedioate  (cytosol_0)
   Genes: XNR_1523

lactose degradation II
1. 3-Ketolactose galactohydrolase (rxn03273_c), EC 3.2.1.23
   H2O + 3-Ketolactose <=> beta-D-Glucose + 3-Keto-beta-D-galactose  (cytosol_0)
   Genes: XNR_5608 or XNR_1682 or XNR_2607

acetoin degradation
1. acetyl CoA acetoin O acetyltransferase c (rxn09953_c), EC 2.3.1.190
   NAD + CoA + ACTN <=> NADH + Acetyl-CoA + H+ + Acetaldehyde  (cytosol_0)
   Genes: XNR_0604 and XNR_0605 and unknown genes

Toluene degradation
1. (3S)-3-Hydroxyacyl-CoA:NAD+ oxidoreductase (rxn03860_c), EC 1.1.1.35
   NAD + (Hydroxymethylphenyl)succinyl-CoA <=> NADH + H+ + Benzoylsuccinyl-CoA  (cytosol_0)
   Genes: XNR_2160 or XNR_0767 or XNR_0300 or XNR_0454 or XNR_1452 or XNR_5241

ophiobolin F biosynthesis
1. geranylgeranyl diphosphate isopentenyl diphosphate transtransferase c (rxn05287_c), EC 2.5.1.81
   Isopentenyldiphosphate + Geranylgeranyl diphosphate => PPi + H+ + pendp  (cytosol_0)
   Genes: XNR_3654

Synthesis and degradation of ketone bodies
1. 3 Hydroxybutanoate NAD plus oxidoreductase c (rxn00992_c), EC 1.1.1.30
   NAD + (R)-3-Hydroxybutanoate <=> NADH + H+ + Acetoacetate  (cytosol_0)
   Genes: XNR_0055 or XNR_0908
2. S 3 hydroxy 3 methylglutaryl CoA acetoacetate lyase acetyl CoA forming c (rxn00991_c), EC 4.1.3.4
   HMG-CoA <=> Acetyl-CoA + Acetoacetate  (cytosol_0)
   Genes: XNR_4210

Sulfur metabolism
1. adenosine 3 5 bisphosphate sulfite oxidized thioredoxin oxidoreductase 3 phosphoadenosine 5 phosphosulfate forming c (rxn05239_c), EC 1.8.4.8
   3-phosphoadenylylsulfate + trdrd => Adenosine 3-5-bisphosphate + H+ + Sulfite + trdox  (cytosol_0)
   Genes: XNR_0712 and unknown gene
2. FMNH2-dependent monooxygenase (methanesulfonate) (rxn08468_c), EC 1.14.14.34
   O2 + FMNH2 + methanesulfonate => H2O + FMN + Formaldehyde + H+ + Sulfite  (cytosol_0)
   Genes: XNR_0168

Biosynthesis of ansamycins
1. sedoheptulose 7 phosphate D glyceraldehyde 3 phosphate glycolaldehydetransferase c (rxn04443_c), EC 2.2.1.1
   ribose-5-phosphate + Aminofructose 6-phosphate <=> Sedoheptulose7-phosphate + Iminoerythrose 4-phosphate  (cytosol_0)
   Genes: XNR_1523

Glycosphingolipid biosynthesis - ganglio series
1. CMP N acetylneuraminate alpha N acetylneuraminyl 2 3 beta D galactoside alpha 2 8 N acetylneuraminyltransferase c (rxn06735_c), EC 2.4.99.8
   CMP-N-acetylneuraminate + GM3 <=> CMP + H+ + GD3  (cytosol_0)
   Genes: XNR_0269 or XNR_5847 or XNR_1552
2. D Galactosyl N acetyl D galactosaminyl N acetylneuraminyl D galactosyl D glucosylceramide galactohydrolase c (rxn11612_c), EC 3.2.1.23
   H2O + GM1 <=> Galactose + GM2  (cytosol_0)
   Genes: XNR_2607 or XNR_1682 or XNR_5608

L-methionine salvage from L-homocysteine
1. S methylmethionine homocysteine transmethylase c (rxn08703_c), EC 2.1.1.10
   Homocysteine + S-Methyl-L-methionine <=> 2 L-Methionine + H+  (cytosol_0)
   Genes: XNR_0699

pyruvate fermentation to hexanol (engineered)
1. trans 2 hexenoyl CoA reductase NAD plus c (rxn10010_c), EC 1.3.1.44
   NADH + H+ + (2E)-Hexenoyl-CoA => NAD + Hexanoyl-CoA  (cytosol_0)
   Genes: XNR_1951 or XNR_5597 or XNR_0578 or XNR_5417

Zeatin biosynthesis
1. 2-Isopentenyl-diphosphate:ATP delta2-isopentenyltransferase (rxn07841_c), EC 2.5.1.-, 2.5.1.112
   ATP + DMAPP <=> PPi + H+ + Isopentenyl-ATP  (cytosol_0)
   Genes: XNR_3436
2. 2-Isopentenyl-diphosphate:ADP delta2-isopentenyltransferase (rxn07842_c), EC 2.5.1.-, 2.5.1.112
   ADP + DMAPP <=> PPi + H+ + Isopentenyl-ADP  (cytosol_0)
   Genes: XNR_3436

long-chain fatty acid activation
1. acyl coenzyme A ligase c (rxn09449_c), EC 6.2.1.3
   ATP + CoA + ocdca => PPi + AMP + H+ + strcoa  (cytosol_0)
   Genes: XNR_0643 or XNR_5131 or XNR_0403 or XNR_4749 or XNR_5888 or XNR_3583 or XNR_4377 or XNR_0513
2. acyl coenzyme A ligase c (rxn05736_c), EC 6.2.1.3
   ATP + CoA + Myristic acid => PPi + AMP + H+ + Myristoyl-CoA  (cytosol_0)
   Genes: XNR_5131 or XNR_0643 or XNR_0403 or XNR_5888 or XNR_4749 or XNR_0513 or XNR_4377 or XNR_3583

vicianin bioactivation
1. rxn02604 (rxn02604_c), EC 3.2.1.119
   Mandelonitrile + Vicianose <=> H2O + (R)-Vicianin  (cytosol_0)
   Genes: XNR_4398

L-lysine biosynthesis V
1. rxn04658 (rxn04658_c), EC 1.2.1.-
   NADPH + H+ + N2-Acetyl-L-aminoadipyl-delta-phosphate => NADP + Phosphate + N2-Acetyl-L-aminoadipate semialdehyde  (cytosol_0)
   Genes: XNR_4304 or XNR_2758

L-valine degradation I
1. isobutyryl CoA dehydrogenase c (rxn01924_c), EC 1.3.8.-
   FADH2 + Methacrylyl-CoA => FAD + H+ + Isobutyryl-CoA  (cytosol_0)
   Genes: XNR_0153

Sesquiterpenoid and triterpenoid biosynthesis
1. 2E 6E farnesyl diphosphate lyase 3E 6E alpha farnesene forming c (rxn14294_c), EC 4.2.3.46
   Farnesyldiphosphate <=> PPi + H+ + alpha-Farnesene  (cytosol_0)
   Genes: XNR_5355

superpathway of cytosolic glycolysis (plants), pyruvate dehydrogenase and TCA cycle
1. 2 Oxoglutarate dehydrogenase complex c (rxn08094_c), EC 1.2.1.M9, 1.2.4.2, 1.8.1.4
   NAD + CoA + 2-Oxoglutarate <=> NADH + CO2 + Succinyl-CoA  (cytosol_0)
   Genes: XNR_1523 or XNR_1523 or XNR_0668

Styrene degradation
1. AMID5 (rxn03839_c), EC 3.5.1.4
   H2O + Acrylamide => NH3 + Acrylate  (cytosol_0)
   Genes: XNR_3074 or XNR_0488

trehalose biosynthesis I
1. UDPglucose:D-glucose-6-phosphate 1-alpha-D-glucosyltransferase (rxn00605_c), EC 2.4.1.15
   UDP-glucose + D-glucose-6-phosphate <=> UDP + Trehalose 6-phosphate  (cytosol_0)
   Genes: XNR_2398

arsenic detoxification (mammals)
1. arsenite transporter via uniport (rxn05507_c)
   Arsenite [cytosol_0] <=> Arsenite [extracellular_0]
   Genes: XNR_3408

sedoheptulose bisphosphate bypass
1. ATP:Sedoheptulose 7-phosphate 1-phosphotransferase (rxn01343_c), EC 2.7.1.11
   ATP + Sedoheptulose7-phosphate <=> ADP + H+ + Sedoheptulose 1,7-bisphosphate  (cytosol_0)
   Genes: XNR_1407 or XNR_5592

L-cysteine degradation III
1. 3-mercaptopyruvate:cyanide sulfurtransferase (rxn02230_c), EC 2.8.1.2
   HCN + Mercaptopyruvate <=> Pyruvate + H+ + Thiocyanate  (cytosol_0)
   Genes: XNR_5560

pentose phosphate pathway (oxidative branch) I
1. D glucose 6 phosphate NADP plus 1 oxidoreductase c (rxn00604_c), EC 1.1.1.363, 1.1.1.49
   NADP + D-glucose-6-phosphate <=> NADPH + H+ + 6-phospho-D-glucono-1-5-lactone  (cytosol_0)
   Genes: XNR_0141 or XNR_4927

Lipid A-core biosynthesis (E. coli K-12)
1. heptosyltransferase I (LPS core synthesis) (rxn08710_c), EC 2.4.-.-
   ADP-L-glycero-D-manno-heptose + kdo2-lipid a + 3 H+ => heptosyl-kdo2-lipidA + ADP  (cytosol_0)
   Genes: unknown gene
2. heptosyltransferase II (LPS core synthesis) (rxn08711_c), EC 2.-.-.-
   ADP-L-glycero-D-manno-heptose + heptosyl-kdo2-lipidA => heptosyl-heptosyl-kdo2-lipidA + ADP  (cytosol_0)
   Genes: unknown gene

D-arabinose degradation II
1. D arabinose aldose ketose isomerase c (rxn01152_c), EC 5.3.1.3
   D-Ribulose => D-Arabinose  (cytosol_0)
   Genes: unknown gene